AGORA 1.03 Enterobacter hormaechei YT3: Purine catabolism
Organism: Enterobacter hormaechei YT3
11 reactions and 10 genes.

reaction | equation | compartment | EC | gene rule | PMID
5AIZCDC: 5aizc decarboxylase | 5-amino-1-(5-phospho-D-ribosyl)imidazole-4-carboxylate + H+ → 5-amino-1-(5-phospho-D-ribosyl)imidazole + CO2 | cytosol | - | (g.31510.CDS.160 and g.31510.CDS.9) or g.31510.CDS.160 or g.31510.CDS.9 | -
ADA: Adenosine Deaminase | Adenosine + H2O + H+ → Inosine + Ammonium | cytosol | 3.5.4.4 | g.31510.CDS.2688 | -
PUNP5: Purine-Nucleoside Phosphorylase (Inosine) | Inosine + phosphate ⇌ Hypoxanthine + alpha-D-Ribose 1-phosphate | cytosol | 2.4.2.1, 2.4.2.15 | g.31510.CDS.214 | -
PUNP6: Purine-Nucleoside Phosphorylase (Deoxyinosine) | Deoxyinosine + phosphate ⇌ 2-Deoxy-D-ribose 1-phosphate + Hypoxanthine | cytosol | 2.4.2.1, 2.4.2.4 | g.31510.CDS.214 | -
PUNP2: Purine-Nucleoside Phosphorylase (Deoxyadenosine) | 2-deoxyadenosine + phosphate ⇌ 2-Deoxy-D-ribose 1-phosphate + Adenine | cytosol | 2.4.2.1 | g.31510.CDS.214 | -
PUNP4: Purine-Nucleoside Phosphorylase (Deoxyguanosine) | Deoxyguanosine + phosphate ⇌ 2-Deoxy-D-ribose 1-phosphate + Guanine | cytosol | 2.4.2.1, 2.4.2.4 | g.31510.CDS.214 | -
GUAD: Guanine Deaminase | Guanine + H2O + H+ → Ammonium + Xanthine | cytosol | 3.5.4.3 | g.31510.CDS.2688 | -
XPPTr: Xanthine phosphoribosyltransferase, reversible | Diphosphate + Xanthosine 5-phosphate ⇌ 5-Phospho-alpha-D-ribose 1-diphosphate + Xanthine | cytosol | - | g.31510.CDS.789 or g.31510.CDS.27 | -
PUNP3: Purine-Nucleoside Phosphorylase (Guanosine) | Guanosine + phosphate ⇌ Guanine + alpha-D-Ribose 1-phosphate | cytosol | 2.4.2.1, 2.4.2.15 | g.31510.CDS.214 | -
ADNUC: adenosine hydrolase | Adenosine + H2O → Adenine + D-ribose | cytosol | 3.2.2.1, 3.2.2.7, 3.2.2.8 | g.31510.CDS.68 | -
NTD11: 5-Nucleotidase (IMP) | H2O + IMP → Inosine + phosphate | cytosol | 3.1.3.5, 3.1.3.99 | g.31510.CDS.1399 or g.31510.CDS.1562 or g.31510.CDS.741 | -

Genes: g.31510.CDS.160, g.31510.CDS.9, g.31510.CDS.2688, g.31510.CDS.68, g.31510.CDS.1399, g.31510.CDS.1562, g.31510.CDS.741, g.31510.CDS.214, g.31510.CDS.789, g.31510.CDS.27